One subsystem of 2702.185 (emmamglass/Gardnerella_Pangenome), a genome-scale metabolic model of Gardnerella vaginalis: 13 reactions and 8 genes.
The model file names no subsystems; reactions are grouped by the subsystem or pathway that their identifiers have in BiGG, VMH, KEGG or MetaCyc, so a group may be only a fragment of its pathway.
The model names genes by KEGG entries, such as lpil:LIP_0154. These are probably homologs, not this organism's own genes.

- 5-Formyltetrahydrofolate + ATP → 5-10-Methenyltetrahydrofolate + ADP + Phosphate in the cytosol. 5-Formyltetrahydrofolate Cyclo-Ligase (EC 6.3.3.2), encoded by lpil:LIP_0154.
- H+ + 10-Formyltetrahydrofolate ⇌ H2O + 5-10-Methenyltetrahydrofolate in the cytosol. Methenyltetrahydrofolate Cyclohydrolase (EC 3.5.4.9), encoded by gvg:HMPREF0421_20985.
- NADPH + 5-10-Methenyltetrahydrofolate ⇌ NADP + 5-10-Methylenetetrahydrofolate in the cytosol. Methylenetetrahydrofolate Dehydrogenase (Nadp+) (EC 1.5.1.5), encoded by gvg:HMPREF0421_20985.
- 5-10-Methylenetetrahydrofolate + NADH + H+ ⇌ 5-Methyltetrahydrofolate + NAD in the cytosol. 5-Methyltetrahydrofolate:Nad+ Oxidoreductase (EC 1.5.1.20), encoded by gvh:HMPREF9231_0818.
- NADPH + H+ + 5-10-Methylenetetrahydrofolate ⇌ NADP + 5-Methyltetrahydrofolate in the cytosol. 5,10-methylenetetrahydrofolate reductase (FADH)-(NADP) (EC 1.5.1.20), encoded by gvh:HMPREF9231_0818.
- Folate + 2 NADPH + 2 H+ ⇌ 2 NADP + Tetrahydrofolate in the cytosol. 5,6,7,8-Tetrahydrofolate:Nadp+ Oxidoreductase (EC 1.5.1.3), encoded by gvg:HMPREF0421_20548.
- NADP + Tetrahydrofolate ⇌ NADPH + H+ + Dihydrofolate in the cytosol. 5,6,7,8-tetrahydrofolate:NADP+ oxidoreductase (EC 1.5.1.3), encoded by gvg:HMPREF0421_20548.
- NAD + Dihydrofolate ⇌ NADH + H+ + Folate in the cytosol. Dihydrofolate:NAD+ oxidoreductase (EC 1.5.1.3), encoded by gvg:HMPREF0421_20548.
- 2 NAD + Tetrahydrofolate ⇌ 2 NADH + 2 H+ + Folate in the cytosol. 5,6,7,8-Tetrahydrofolate:NAD+ oxidoreductase (EC 1.5.1.3), encoded by gvg:HMPREF0421_20548.
- NADP + Dihydrofolate ⇌ NADPH + H+ + Folate in the cytosol. Dihydrofolate:NADP+ oxidoreductase (EC 1.5.1.3), encoded by gvg:HMPREF0421_20548.
- NADH + H+ + Dihydrofolate ⇌ NAD + Tetrahydrofolate in the cytosol. 5,6,7,8-Tetrahydrofolate:NAD+ oxidoreductase (EC 1.5.1.3), encoded by gvg:HMPREF0421_20548.
- 10-Formyltetrahydrofolate + L-Methionyl-tRNA ⇌ N-Formylmethionyl-tRNA + H+ + Tetrahydrofolate in the cytosol. 10-Formyltetrahydrofolate:L-methionyl-tRNA N-formyltransferase (EC 2.1.2.9), encoded by thef:E1B22_08265 or gvg:HMPREF0421_20794 or exm:U719_10860.
- ATP + Formate + Tetrahydrofolate ⇌ ADP + Phosphate + 10-Formyltetrahydrofolate in the cytosol. Formate--Tetrahydrofolate Ligase (EC 6.3.4.3), encoded by gvg:HMPREF0421_20275.

Genes: gvh:HMPREF9231_0818, lpil:LIP_0154, gvg:HMPREF0421_20548, thef:E1B22_08265, gvg:HMPREF0421_20794, exm:U719_10860, gvg:HMPREF0421_20985, gvg:HMPREF0421_20275

Subsystem: One carbon pool by folate